Limonene and pinene degradation in Mycolicibacterium iranicum
Subsystem of 912594.4 (emmamglass/ProbioticsAndWomensHealth), a genome-scale metabolic model of Mycolicibacterium iranicum. It holds 11 reactions and 75 genes.
The model file names no subsystems; reactions are grouped by the subsystem or pathway that their identifiers have in BiGG, VMH, KEGG or MetaCyc, so a group may be only a fragment of its pathway.
The model names genes by KEGG entries, such as mdu:MDUV_51180. These are probably homologs, not this organism's own genes.

reaction | equation | compartment | EC | gene rule | PMID
trans-2-Methyl-5-isopropylhexa-2,5-dienoyl-CoA hydro-lyase | trans-2-Methyl-5-isopropylhexa-2,5-dienoyl-CoA + H2O <-> 3-Hydroxy-2,6-dimethyl-5-methylene-heptanoyl-CoA | cytosol | 4.2.1.17 | mdu:MDUV_51180 or mcht:MCHIJ_42380 or mdu:MDUV_10340 or mauu:NCTC10437_03833 or amyb:BKN51_05285 or msp:Mspyr1_46770 or mkn:MKAN_10100 or mauu:NCTC10437_01327 or mye:AB431_25730 or mauu:NCTC10437_00634 or mva:Mvan_1226 or mauu:NCTC10437_01053 or mva:Mvan_4851 or mvq:MYVA_4022 or msp:Mspyr1_14610 or sdf:ACG33_12435 or mgi:Mflv_1568 or mva:Mvan_4253 or mye:AB431_14425 or mdu:MDUV_10150 or mdu:MDUV_28980 or fri:FraEuI1c_5280 or mcb:Mycch_1731 or mva:Mvan_5216 or mcb:Mycch_3990 or stri:C7M71_000520 or mgi:Mflv_4354 or mrh:MycrhN_0130 or mva:Mvan_1272 or mvq:MYVA_1709 or mva:Mvan_5613 or mauu:NCTC10437_04408 or mvq:MYVA_4811 or mauu:NCTC10437_01941 or mauu:NCTC10437_02189 or dih:G7047_23800 or mcb:Mycch_2459 | -
cis-2-Methyl-5-isopropylhexa-2,5-dienoyl-CoA hydro-lyase | cis-2-Methyl-5-isopropylhexa-2,5-dienoyl-CoA + H2O <-> 3-Hydroxy-2,6-dimethyl-5-methylene-heptanoyl-CoA | cytosol | 4.2.1.17 | mdu:MDUV_51180 or mcht:MCHIJ_42380 or mdu:MDUV_10340 or mauu:NCTC10437_03833 or amyb:BKN51_05285 or msp:Mspyr1_46770 or mkn:MKAN_10100 or mauu:NCTC10437_01327 or mye:AB431_25730 or mauu:NCTC10437_00634 or mva:Mvan_1226 or mauu:NCTC10437_01053 or mva:Mvan_4851 or mvq:MYVA_4022 or msp:Mspyr1_14610 or sdf:ACG33_12435 or mgi:Mflv_1568 or mva:Mvan_4253 or mye:AB431_14425 or mdu:MDUV_10150 or mdu:MDUV_28980 or fri:FraEuI1c_5280 or mcb:Mycch_1731 or mva:Mvan_5216 or mcb:Mycch_3990 or stri:C7M71_000520 or mgi:Mflv_4354 or mrh:MycrhN_0130 or mva:Mvan_1272 or mvq:MYVA_1709 or mva:Mvan_5613 or mauu:NCTC10437_04408 or mvq:MYVA_4811 or mauu:NCTC10437_01941 or mauu:NCTC10437_02189 or dih:G7047_23800 or mcb:Mycch_2459 | -
4-isopropenyl-7-methyloxepan-2-one lactonohydrolase | (4S,7R)-4-Isopropenyl-7-methyl-2-oxo-oxepanone + H2O -> (3S)-6-Hydroxy-3-isopropenyl-heptanoate + H+ | cytosol | 3.1.1.83 | rbs:RHODOSMS8_02360 or mauu:NCTC10437_01240 or mmal:CKJ54_10500 or mid:MIP_04719 or cfus:CYFUS_004828 or pset:THL1_2258 or brc:BCCGELA001_11680 or pmob:HG718_09215 or age:AA314_00828 or lmoi:VV02_16325 or dsu:Dsui_1821 or brc:BCCGELA001_30945 or hsw:Hsw_2878 | -
limonene,NADPH:oxygen oxidoreductase | (+)-Limonene + NADPH + O2 + H+ -> Limonene oxide + H2O + NADP | cytosol | 1.14.13.107 | pzu:PHZ_c1133 or mva:Mvan_1925 or sct:SCAT_0119 or mche:BB28_02480 or pdx:Psed_2538 or thaa:CFI11_01855 | -
(S)-limonene,NADH:oxygen oxidoreductase | Limonene + NADH + O2 + H+ -> (4S)-Limonene-1,2-epoxide + H2O + NAD | cytosol | 1.14.13.107 | pzu:PHZ_c1133 or mva:Mvan_1925 or sct:SCAT_0119 or mche:BB28_02480 or pdx:Psed_2538 or thaa:CFI11_01855 | -
Limonene 1,2-Monooxygenase | NADH + O2 + H+ + (+)-Limonene -> H2O + NAD + Limonene oxide | cytosol | 1.14.13.107 | pzu:PHZ_c1133 or mva:Mvan_1925 or sct:SCAT_0119 or mche:BB28_02480 or pdx:Psed_2538 or thaa:CFI11_01855 | -
(S)-limonene,NADPH:oxygen oxidoreductase | NADPH + O2 + H+ + Limonene -> H2O + NADP + (4S)-Limonene-1,2-epoxide | cytosol | 1.14.13.107 | pzu:PHZ_c1133 or mva:Mvan_1925 or sct:SCAT_0119 or mche:BB28_02480 or pdx:Psed_2538 or thaa:CFI11_01855 | -
limonene-1,2-epoxide hydrolase | (1R,2R,4S)-1-methyl-4-(prop-1-en-2-yl)cyclohexane-1,2-diol -> H2O + (4S)-Limonene-1,2-epoxide | cytosol | 3.3.2.8 | mgi:Mflv_3985 or nfa:NFA_41920 or mva:Mvan_4611 | -
limonene-1,2-epoxide hydrolase | Limonene-1,2-diol -> Limonene oxide + H2O | cytosol | 3.3.2.8 | mgi:Mflv_3985 or nfa:NFA_41920 or mva:Mvan_4611 | -
Perillyl-alcohol:NAD+ oxidoreductase | Perillyl alcohol + NAD <-> Perillaldehyde + NADH + H+ | cytosol | 1.1.1.144 | ag:AAC25032 | -
Aldehyde:NAD+ oxidoreductase | Perillaldehyde + H2O + NAD <-> Perillic acid + NADH + 2 H+ | cytosol | 1.2.1.3 | mva:Mvan_4156 or mgo:AFA91_08340 or msp:Mspyr1_36850 or rop:ROP_pROB01-04030 or bxe:Bxe_A0172 or mauu:NCTC10437_01352 or mdu:MDUV_09910 or mdu:MDUV_09510 or mgi:Mflv_4119 or mgi:Mflv_1600 or mdu:MDUV_52250 or mauu:NCTC10437_00246 or mauu:NCTC10437_00103 or rme:Rmet_4856 or mdu:MDUV_29440 | -